Published model iRR1083: Alanine and Aspartate Metabolism
Organism: Salmonella enterica subsp. enterica serovar Typhimurium str. LT2
9 reactions and 13 genes.
The model file names no subsystems; reactions are grouped by the subsystem or pathway that their identifiers have in BiGG, VMH, KEGG or MetaCyc, so a group may be only a fragment of its pathway.

- L Alanine ⇌ D Alanine in the cytosol. alanine racemase (EC 5.1.1.1), encoded by dadX [STM1802] or alr [STM4247].
- 2 D Alanine + ATP ⇌ ADP + D Alanyl D alanine + H + Phosphate in the cytosol. D alanine D alanine ligase reversible, encoded by ddlB [STM0130] or ddlA [STM0380].
- D Alanine + FAD + H2O → FADH2 + Ammonium + Pyruvate in the cytosol. D Amino acid dehydrogenase (EC 1.4.99.1), encoded by dadA [STM1803].
- 2 Oxoglutarate + L Alanine ⇌ L Glutamate + Pyruvate in the cytosol. L alanine transaminase (EC 2.6.1.2), no gene assigned.
- L Asparagine + H2O → L Aspartate + Ammonium in the cytosol. L asparaginase (EC 3.5.1.1, 3.5.1.38, 3.5.5.4), encoded by STM3598 or ansA [STM1294] or ybiK [STM0847].
- L Aspartate + ATP + L Glutamine + H2O → AMP + L Asparagine + L Glutamate + H + Diphosphate in the cytosol. asparagine synthase glutamine hydrolysing (EC 6.3.5.4), encoded by asnB [STM0680].
- L Aspartate + ATP + Ammonium → AMP + L Asparagine + H + Diphosphate in the cytosol. asparagine synthetase (EC 6.3.1.1, 6.3.5.4), encoded by asnA [STM3877].
- L Aspartate ⇌ D Aspartate in the cytosol. aspartate racemase (EC 5.1.1.13), encoded by STM4510 or ygeA [STM3015].
- L Aspartate → Fumarate + Ammonium in the cytosol. L aspartase (EC 4.3.1.1), encoded by aspA [STM4326].

Genes: ddlB, ddlA, dadX, alr, STM3598, ansA, ybiK, asnB, asnA, STM4510, ygeA, aspA, dadA